Fluorobenzoate degradation in Paracoccus yeei
Subsystem of 147645.106 (emmamglass/ProbioticsAndWomensHealth), a genome-scale metabolic model of Paracoccus yeei. It holds 10 reactions and 6 genes.
The model file names no subsystems; reactions are grouped by the subsystem or pathway that their identifiers have in BiGG, VMH, KEGG or MetaCyc, so a group may be only a fragment of its pathway.
Gene identifiers with a prefix, such as pye:A6J80_20325, appear to be sequence matches in KEGG and can belong to other species.

1. 3-fluorocatechol:oxygen 1,2-oxidoreductase (rxn07902_c), EC 1.13.11.1
   3-Fluorocatechol + O2 <-> 2-Fluoro-cis,cis-muconate + 2 H+  (cytosol)
   Genes: pye:A6J80_20325

2. 4-fluorocatechol:oxygen 1,2-oxidoreductase (rxn07903_c), EC 1.13.11.1
   4-Fluorocatechol + O2 <-> 3-Fluoro-cis,cis-muconate + 2 H+  (cytosol)
   Genes: pye:A6J80_20325

3. 5-fluoromuconolactone lactonohydrolase (rxn07908_c), EC 3.1.1.45
   5-Fluoromuconolactone + H2O <-> F- + 2 H+ + Maleylacetate  (cytosol)
   Genes: rta:Rta_03090 or aoi:AORI_4277

4. 4-fluoromuconolactone lactonohydrolase (rxn07909_c), EC 3.1.1.45
   4-Fluoromuconolactone + H2O <-> 2 H+ + F- + Maleylacetate  (cytosol)
   Genes: rta:Rta_03090 or aoi:AORI_4277

5. 4-fluoromuconolactone lyase (decyclizing) (rxn07904_c), EC 5.5.1.1
   4-Fluoromuconolactone -> H+ + 3-Fluoro-cis,cis-muconate  (cytosol)
   Genes: pye:A6J80_20320 or tpro:Ga0080559_TMP1225

6. 4-fluorobenzoate,NADH:oxygen oxidoreductase (1,2-hydroxylating) (rxn07898_c), EC 1.14.12.10
   4-Fluorobenzoate + NADH + O2 + H+ <-> 4-Fluorocyclohexadiene-cis,cis-1,2-diol-1-carboxylate + NAD  (cytosol)
   Genes: hoh:Hoch_5279

7. 2-fluorobenzoate,NADH:oxygen oxidoreductase (1,2-hydroxylating) (rxn07889_c), EC 1.14.12.10
   2-Fluorobenzoate + NADH + O2 + H+ <-> 2-Fluorocyclohexadiene-cis,cis-1,2-diol-1-carboxylate + NAD  (cytosol)
   Genes: hoh:Hoch_5279

8. 3-fluorobenzoate,NADH:oxygen oxidoreductase (1,2-hydroxylating) (rxn07896_c), EC 1.14.12.10
   3-Fluorobenzoate + NADH + O2 + H+ <-> 3-Fluorocyclohexadiene-cis,cis-1,2-diol-1-carboxylate + NAD  (cytosol)
   Genes: hoh:Hoch_5279

9. 2-fluorobenzoate,NADH:oxygen oxidoreductase (1,2-hydroxylating) (rxn07890_c), EC 1.14.12.10
   NADH + O2 + H+ + 2-Fluorobenzoate <-> 6-Fluorocyclohexadiene-cis,cis-1,2-diol-1-carboxylate + NAD  (cytosol)
   Genes: hoh:Hoch_5279

10. 3-fluorobenzoate,NADH:oxygen oxidoreductase (1,2-hydroxylating) (rxn07897_c), EC 1.14.12.10
   NADH + O2 + H+ + 3-Fluorobenzoate <-> 5-Fluorocyclohexadiene-cis,cis-1,2-diol-1-carboxylate + NAD  (cytosol)
   Genes: hoh:Hoch_5279

Genes: pye:A6J80_20325, rta:Rta_03090, aoi:AORI_4277, pye:A6J80_20320, tpro:Ga0080559_TMP1225, hoh:Hoch_5279